Fatty acid synthesis in Cutibacterium acnes HL078PA1
Subsystem of AGORA2 Cutibacterium acnes HL078PA1, a genome-scale metabolic model of Cutibacterium acnes HL078PA1, version 2.01. It holds 117 reactions and 13 genes.

1. 2-methylpropionyl-ACPmalonyl-[acyl-carrier-protein] C-acyltransferase (decarboxylating), EC 2.3.1.41
   2-methylpropionyl-ACP,isobutyryl-ACP + proton + Malonyl-[acyl-carrier protein] -> 4-methyl-3-oxo-pentanoyl-ACP + acyl carrier protein + Carbon dioxide  (cytosol)
   Genes: (HMPREF9569_RS03160 or HMPREF9569_RS07460) and HMPREF9569_RS03170

2. 4-methyl-3-oxo-pentanoyl-ACPNADP+ oxidoreductase, EC 1.1.1.100
   4-methyl-3-oxo-pentanoyl-ACP + proton + Nicotinamide adenine dinucleotide phosphate - reduced <-> 4-methyl-3-hydroxy-pentanoyl-ACP + Nicotinamide adenine dinucleotide phosphate  (cytosol)
   Genes: HMPREF9569_RS08435 or HMPREF9569_RS06360 or HMPREF9569_RS07435 or HMPREF9569_RS00440

3. 3-methylbutanoyl-ACPmalonyl-[acyl-carrier-protein] C-acyltransferase (decarboxylating), EC 2.3.1.41
   3-methylbutanoyl-ACP,isovaleryl-ACP + proton + Malonyl-[acyl-carrier protein] -> 5-methyl-3-oxo-hexanoyl-ACP + acyl carrier protein + Carbon dioxide  (cytosol)
   Genes: (HMPREF9569_RS03160 or HMPREF9569_RS07460) and HMPREF9569_RS03170

4. 5-methyl-3-oxo-hexanoyl-ACPNADP+ oxidoreductase, EC 1.1.1.100
   5-methyl-3-oxo-hexanoyl-ACP + proton + Nicotinamide adenine dinucleotide phosphate - reduced <-> 5-methyl-3-hydroxy-hexanoyl-ACP + Nicotinamide adenine dinucleotide phosphate  (cytosol)
   Genes: HMPREF9569_RS00440 or HMPREF9569_RS06360 or HMPREF9569_RS07435 or HMPREF9569_RS08435

5. 5-methyl-3-hydroxy-hexanoyl-ACP hydro-lyase, EC 4.2.1.59
   5-methyl-3-hydroxy-hexanoyl-ACP -> 5-methyl-trans-hex-2-enoyl-ACP + Water  (cytosol)

6. 5-methyl-trans-hex-2-enoyl-ACPNAD+ oxidoreductase (A-specific), EC 1.3.1.9
   5-methyl-trans-hex-2-enoyl-ACP + proton + Nicotinamide adenine dinucleotide - reduced -> 5-methyl-hexanoyl-ACP + Nicotinamide adenine dinucleotide  (cytosol)
   Genes: HMPREF9569_RS06355

7. 5-methyl-hexanoyl-ACPmalonyl-[acyl-carrier-protein] C-acyltransferase (decarboxylating), EC 2.3.1.41
   5-methyl-hexanoyl-ACP + proton + Malonyl-[acyl-carrier protein] -> 7-methyl-3-oxo-octanoyl-ACP + acyl carrier protein + Carbon dioxide  (cytosol)
   Genes: HMPREF9569_RS03170 and (HMPREF9569_RS07460 or HMPREF9569_RS03160)

8. 7-methyl-3-oxo-octanoyl-ACPNADP+ oxidoreductase, EC 1.1.1.100
   7-methyl-3-oxo-octanoyl-ACP + proton + Nicotinamide adenine dinucleotide phosphate - reduced <-> 7-methyl-3-hydroxy-octanoyl-ACP + Nicotinamide adenine dinucleotide phosphate  (cytosol)
   Genes: HMPREF9569_RS00440 or HMPREF9569_RS08435 or HMPREF9569_RS06360 or HMPREF9569_RS07435

9. 7-methyl-3-hydroxy-octanoyl-ACP hydro-lyase, EC 4.2.1.59
   7-methyl-3-hydroxy-octanoyl-ACP -> 7-methyl-trans-oct-2-enoyl-ACP + Water  (cytosol)

10. 7-methyl-trans-oct-2-enoyl-ACPNAD+ oxidoreductase (A-specific), EC 1.3.1.9
   7-methyl-trans-oct-2-enoyl-ACP + proton + Nicotinamide adenine dinucleotide - reduced -> 7-methyl-octanoyl-ACP + Nicotinamide adenine dinucleotide  (cytosol)
   Genes: HMPREF9569_RS06355

11. 7-methyl-octanoyl-ACPmalonyl-[acyl-carrier-protein] C-acyltransferase (decarboxylating), EC 2.3.1.41
   7-methyl-octanoyl-ACP + proton + Malonyl-[acyl-carrier protein] -> 9-methyl-3-oxo-decanoyl-ACP + acyl carrier protein + Carbon dioxide  (cytosol)
   Genes: HMPREF9569_RS03170 and (HMPREF9569_RS03160 or HMPREF9569_RS07460)

12. 9-methyl-3-oxo-decanoyl-ACPNADP+ oxidoreductase, EC 1.1.1.100
   9-methyl-3-oxo-decanoyl-ACP + proton + Nicotinamide adenine dinucleotide phosphate - reduced <-> 9-methyl-3-hydroxy-decanoyl-ACP + Nicotinamide adenine dinucleotide phosphate  (cytosol)
   Genes: HMPREF9569_RS07435 or HMPREF9569_RS06360 or HMPREF9569_RS08435 or HMPREF9569_RS00440

13. 9-methyl-3-hydroxy-decanoyl-ACP hydro-lyase, EC 4.2.1.59
   9-methyl-3-hydroxy-decanoyl-ACP -> 9-methyl-trans-dec-2-enoyl-ACP + Water  (cytosol)

14. 9-methyl-trans-dec-2-enoyl-ACPNAD+ oxidoreductase (A-specific), EC 1.3.1.9
   9-methyl-trans-dec-2-enoyl-ACP + proton + Nicotinamide adenine dinucleotide - reduced -> 9-methyl-decanoyl-ACP + Nicotinamide adenine dinucleotide  (cytosol)
   Genes: HMPREF9569_RS06355

15. 9-methyl-decanoyl-ACPmalonyl-[acyl-carrier-protein] C-acyltransferase (decarboxylating), EC 2.3.1.41
   9-methyl-decanoyl-ACP + proton + Malonyl-[acyl-carrier protein] -> 11-methyl-3-oxo-dodecanoyl-ACP + acyl carrier protein + Carbon dioxide  (cytosol)
   Genes: HMPREF9569_RS03170 and (HMPREF9569_RS03160 or HMPREF9569_RS07460)

16. 11-methyl-3-oxo-dodecanoyl-ACPNADP+ oxidoreductase, EC 1.1.1.100
   11-methyl-3-oxo-dodecanoyl-ACP + proton + Nicotinamide adenine dinucleotide phosphate - reduced <-> 11-methyl-3-hydroxy-dodecanoyl-ACP + Nicotinamide adenine dinucleotide phosphate  (cytosol)
   Genes: HMPREF9569_RS07435 or HMPREF9569_RS06360 or HMPREF9569_RS08435 or HMPREF9569_RS00440

17. 11-methyl-3-hydroxy-dodecanoyl-ACP hydro-lyase, EC 4.2.1.59
   11-methyl-3-hydroxy-dodecanoyl-ACP -> 11-methyl-trans-dodec-2-enoyl-ACP + Water  (cytosol)

18. 11-methyl-trans-dodec-2-enoyl-ACPNAD+ oxidoreductase (A-specific), EC 1.3.1.9
   11-methyl-trans-dodec-2-enoyl-ACP + proton + Nicotinamide adenine dinucleotide - reduced -> 11-methyl-dodecanoyl-ACP + Nicotinamide adenine dinucleotide  (cytosol)
   Genes: HMPREF9569_RS06355

19. 11-methyl-dodecanoyl-ACPmalonyl-[acyl-carrier-protein] C-acyltransferase (decarboxylating), EC 2.3.1.41
   11-methyl-dodecanoyl-ACP + proton + Malonyl-[acyl-carrier protein] -> 13-methyl-3-oxo-tetra-decanoyl-ACP + acyl carrier protein + Carbon dioxide  (cytosol)
   Genes: (HMPREF9569_RS03160 or HMPREF9569_RS07460) and HMPREF9569_RS03170

20. 13-methyl-3-oxo-tetra-decanoyl-ACPNADP+ oxidoreductase, EC 1.1.1.100
   13-methyl-3-oxo-tetra-decanoyl-ACP + proton + Nicotinamide adenine dinucleotide phosphate - reduced <-> 13-methyl-3-hydroxy-tetra-decanoyl-ACP + Nicotinamide adenine dinucleotide phosphate  (cytosol)
   Genes: HMPREF9569_RS00440 or HMPREF9569_RS08435 or HMPREF9569_RS07435 or HMPREF9569_RS06360

21. 13-methyl-3-hydroxy-tetra-decanoyl-ACP hydro-lyase, EC 4.2.1.59
   13-methyl-3-hydroxy-tetra-decanoyl-ACP -> 13-methyl-trans-tetra-dec-2-enoyl-ACP + Water  (cytosol)

22. 13-methyl-trans-tetra-dec-2-enoyl-ACPNAD+ oxidoreductase (A-specific), EC 1.3.1.9
   13-methyl-trans-tetra-dec-2-enoyl-ACP + proton + Nicotinamide adenine dinucleotide - reduced -> 13-methyl-tetra-decanoyl-ACP + Nicotinamide adenine dinucleotide  (cytosol)
   Genes: HMPREF9569_RS06355

23. 13-methyl-tetra-decanoyl-ACPmalonyl-[acyl-carrier-protein] C-acyltransferase (decarboxylating), EC 2.3.1.41
   13-methyl-tetra-decanoyl-ACP + proton + Malonyl-[acyl-carrier protein] -> 15-methyl-3-oxo-hexa-decanoyl-ACP + acyl carrier protein + Carbon dioxide  (cytosol)
   Genes: (HMPREF9569_RS03160 or HMPREF9569_RS07460) and HMPREF9569_RS03170

24. 15-methyl-3-oxo-hexa-decanoyl-ACPNADP+ oxidoreductase, EC 1.1.1.100
   15-methyl-3-oxo-hexa-decanoyl-ACP + proton + Nicotinamide adenine dinucleotide phosphate - reduced <-> 15-methyl-3-hydroxy-hexa-decanoyl-ACP + Nicotinamide adenine dinucleotide phosphate  (cytosol)
   Genes: HMPREF9569_RS00440 or HMPREF9569_RS08435 or HMPREF9569_RS06360 or HMPREF9569_RS07435

25. 15-methyl-3-hydroxy-hexa-decanoyl-ACP hydro-lyase, EC 4.2.1.59
   15-methyl-3-hydroxy-hexa-decanoyl-ACP -> 15-methyl-trans-hexa-dec-2-enoyl-ACP + Water  (cytosol)

26. 15-methyl-trans-hexa-dec-2-enoyl-ACPNAD+ oxidoreductase (A-specific), EC 1.3.1.9
   15-methyl-trans-hexa-dec-2-enoyl-ACP + proton + Nicotinamide adenine dinucleotide - reduced -> 15-methyl-hexa-decanoyl-ACP + Nicotinamide adenine dinucleotide  (cytosol)
   Genes: HMPREF9569_RS06355

27. 4-methyl-3-oxo-hexanoyl-ACPmalonyl-[acyl-carrier-protein] C-acyltransferase (decarboxylating), EC 2.3.1.41
   2-methylbutanoyl-ACP,2-methylbutyryl-ACP + proton + Malonyl-[acyl-carrier protein] -> 4-methyl-3-oxo-hexanoyl-ACP + acyl carrier protein + Carbon dioxide  (cytosol)
   Genes: HMPREF9569_RS03170 and (HMPREF9569_RS07460 or HMPREF9569_RS03160)

28. 4-methyl-3-oxo-hexanoyl-ACPNADP+ oxidoreductase, EC 1.1.1.100
   4-methyl-3-oxo-hexanoyl-ACP + proton + Nicotinamide adenine dinucleotide phosphate - reduced <-> 4-methyl-3-hydroxy-hexanoyl-ACP + Nicotinamide adenine dinucleotide phosphate  (cytosol)
   Genes: HMPREF9569_RS08435 or HMPREF9569_RS07435 or HMPREF9569_RS06360 or HMPREF9569_RS00440

29. 4-methyl-3-hydroxy-hexanoyl-ACP hydro-lyase, EC 4.2.1.59
   4-methyl-3-hydroxy-hexanoyl-ACP -> 4-methyl-trans-hex-2-enoyl-ACP + Water  (cytosol)

30. 4-methyl-trans-hex-2-enoyl-ACPNAD+ oxidoreductase (A-specific), EC 1.3.1.9
   4-methyl-trans-hex-2-enoyl-ACP + proton + Nicotinamide adenine dinucleotide - reduced -> 4-methyl-hexanoyl-ACP + Nicotinamide adenine dinucleotide  (cytosol)
   Genes: HMPREF9569_RS06355

31. 4-methyl-hexanoyl-ACPmalonyl-[acyl-carrier-protein] C-acyltransferase (decarboxylating), EC 2.3.1.41
   4-methyl-hexanoyl-ACP + proton + Malonyl-[acyl-carrier protein] -> 6-methyl-3-oxo-octanoyl-ACP + acyl carrier protein + Carbon dioxide  (cytosol)
   Genes: (HMPREF9569_RS03160 or HMPREF9569_RS07460) and HMPREF9569_RS03170

32. 6-methyl-3-oxo-octanoyl-ACPNADP+ oxidoreductase, EC 1.1.1.100
   6-methyl-3-oxo-octanoyl-ACP + proton + Nicotinamide adenine dinucleotide phosphate - reduced <-> 6-methyl-3-hydroxy-octanoyl-ACP + Nicotinamide adenine dinucleotide phosphate  (cytosol)
   Genes: HMPREF9569_RS00440 or HMPREF9569_RS08435 or HMPREF9569_RS07435 or HMPREF9569_RS06360

33. 6-methyl-3-hydroxy-octanoyl-ACP hydro-lyase, EC 4.2.1.59
   6-methyl-3-hydroxy-octanoyl-ACP -> 6-methyl-trans-oct-2-enoyl-ACP + Water  (cytosol)

34. 6-methyl-trans-oct-2-enoyl-ACPNAD+ oxidoreductase (A-specific), EC 1.3.1.9
   6-methyl-trans-oct-2-enoyl-ACP + proton + Nicotinamide adenine dinucleotide - reduced -> 6-methyl-octanoyl-ACP + Nicotinamide adenine dinucleotide  (cytosol)
   Genes: HMPREF9569_RS06355

35. 6-methyl-octanoyl-ACPmalonyl-[acyl-carrier-protein] C-acyltransferase (decarboxylating), EC 2.3.1.41
   6-methyl-octanoyl-ACP + proton + Malonyl-[acyl-carrier protein] -> 8-methyl-3-oxo-decanoyl-ACP + acyl carrier protein + Carbon dioxide  (cytosol)
   Genes: (HMPREF9569_RS03160 or HMPREF9569_RS07460) and HMPREF9569_RS03170

36. 8-methyl-3-oxo-decanoyl-ACPNADP+ oxidoreductase, EC 1.1.1.100
   8-methyl-3-oxo-decanoyl-ACP + proton + Nicotinamide adenine dinucleotide phosphate - reduced <-> 8-methyl-3-hydroxy-decanoyl-ACP + Nicotinamide adenine dinucleotide phosphate  (cytosol)
   Genes: HMPREF9569_RS06360 or HMPREF9569_RS07435 or HMPREF9569_RS08435 or HMPREF9569_RS00440

37. 8-methyl-3-hydroxy-decanoyl-ACP hydro-lyase, EC 4.2.1.59
   8-methyl-3-hydroxy-decanoyl-ACP -> 8-methyl-trans-dec-2-enoyl-ACP + Water  (cytosol)

38. 8-methyl-trans-dec-2-enoyl-ACPNAD+ oxidoreductase (A-specific), EC 1.3.1.9
   8-methyl-trans-dec-2-enoyl-ACP + proton + Nicotinamide adenine dinucleotide - reduced -> 8-methyl-decanoyl-ACP + Nicotinamide adenine dinucleotide  (cytosol)
   Genes: HMPREF9569_RS06355

39. 8-methyl-decanoyl-ACPmalonyl-[acyl-carrier-protein] C-acyltransferase (decarboxylating), EC 2.3.1.41
   8-methyl-decanoyl-ACP + proton + Malonyl-[acyl-carrier protein] -> 10-methyl-3-oxo-dodecanoyl-ACP + acyl carrier protein + Carbon dioxide  (cytosol)
   Genes: (HMPREF9569_RS07460 or HMPREF9569_RS03160) and HMPREF9569_RS03170

40. 10-methyl-3-oxo-dodecanoyl-ACPNADP+ oxidoreductase, EC 1.1.1.100
   10-methyl-3-oxo-dodecanoyl-ACP + proton + Nicotinamide adenine dinucleotide phosphate - reduced <-> 10-methyl-3-hydroxy-dodecanoyl-ACP + Nicotinamide adenine dinucleotide phosphate  (cytosol)
   Genes: HMPREF9569_RS00440 or HMPREF9569_RS08435 or HMPREF9569_RS07435 or HMPREF9569_RS06360

41. 10-methyl-3-hydroxy-dodecanoyl-ACP hydro-lyase, EC 4.2.1.59
   10-methyl-3-hydroxy-dodecanoyl-ACP -> 10-methyl-trans-dodec-2-enoyl-ACP + Water  (cytosol)

42. 10-methyl-trans-dodec-2-enoyl-ACPNAD+ oxidoreductase (A-specific), EC 1.3.1.9
   10-methyl-trans-dodec-2-enoyl-ACP + proton + Nicotinamide adenine dinucleotide - reduced -> 10-methyl-dodecanoyl-ACP + Nicotinamide adenine dinucleotide  (cytosol)
   Genes: HMPREF9569_RS06355

43. 10-methyl-dodecanoyl-ACPmalonyl-[acyl-carrier-protein] C-acyltransferase (decarboxylating), EC 2.3.1.41
   10-methyl-dodecanoyl-ACP + proton + Malonyl-[acyl-carrier protein] -> 12-methyl-3-oxo-tetra-decanoyl-ACP + acyl carrier protein + Carbon dioxide  (cytosol)
   Genes: (HMPREF9569_RS03160 or HMPREF9569_RS07460) and HMPREF9569_RS03170

44. 12-methyl-3-oxo-tetra-decanoyl-ACPNADP+ oxidoreductase, EC 1.1.1.100
   12-methyl-3-oxo-tetra-decanoyl-ACP + proton + Nicotinamide adenine dinucleotide phosphate - reduced <-> 12-methyl-3-hydroxy-tetra-decanoyl-ACP + Nicotinamide adenine dinucleotide phosphate  (cytosol)
   Genes: HMPREF9569_RS08435 or HMPREF9569_RS07435 or HMPREF9569_RS06360 or HMPREF9569_RS00440

45. 12-methyl-3-hydroxy-tetra-decanoyl-ACP hydro-lyase, EC 4.2.1.59
   12-methyl-3-hydroxy-tetra-decanoyl-ACP -> 12-methyl-trans-tetra-dec-2-enoyl-ACP + Water  (cytosol)

46. 12-methyl-trans-tetra-dec-2-enoyl-ACPNAD+ oxidoreductase (A-specific), EC 1.3.1.9
   12-methyl-trans-tetra-dec-2-enoyl-ACP + proton + Nicotinamide adenine dinucleotide - reduced -> 12-methyl-tetra-decanoyl-ACP + Nicotinamide adenine dinucleotide  (cytosol)
   Genes: HMPREF9569_RS06355

47. 12-methyl-tetra-decanoyl-ACPmalonyl-[acyl-carrier-protein] C-acyltransferase (decarboxylating), EC 2.3.1.41
   12-methyl-tetra-decanoyl-ACP + proton + Malonyl-[acyl-carrier protein] -> 14-methyl-3-oxo-hexa-decanoyl-ACP + acyl carrier protein + Carbon dioxide  (cytosol)
   Genes: (HMPREF9569_RS03160 or HMPREF9569_RS07460) and HMPREF9569_RS03170

48. 14-methyl-3-oxo-hexa-decanoyl-ACPNADP+ oxidoreductase, EC 1.1.1.100
   14-methyl-3-oxo-hexa-decanoyl-ACP + proton + Nicotinamide adenine dinucleotide phosphate - reduced <-> 14-methyl-3-hydroxy-hexa-decanoyl-ACP + Nicotinamide adenine dinucleotide phosphate  (cytosol)
   Genes: HMPREF9569_RS00440 or HMPREF9569_RS07435 or HMPREF9569_RS06360 or HMPREF9569_RS08435

49. 14-methyl-3-hydroxy-hexa-decanoyl-ACP hydro-lyase, EC 4.2.1.59
   14-methyl-3-hydroxy-hexa-decanoyl-ACP -> 14-methyl-trans-hexa-dec-2-enoyl-ACP + Water  (cytosol)

50. 14-methyl-trans-hexa-dec-2-enoyl-ACPNAD+ oxidoreductase (A-specific), EC 1.3.1.9
   14-methyl-trans-hexa-dec-2-enoyl-ACP + proton + Nicotinamide adenine dinucleotide - reduced -> 14-methyl-hexa-decanoyl-ACP + Nicotinamide adenine dinucleotide  (cytosol)
   Genes: HMPREF9569_RS06355

51. 10-methyl-trans-undec-2-enoyl-ACPNAD+ oxidoreductase (A-specific), EC 1.3.1.9
   10-methyl-trans-undec-2-enoyl-ACP + proton + Nicotinamide adenine dinucleotide - reduced -> 10-methyl-undecanoyl-ACP + Nicotinamide adenine dinucleotide  (cytosol)
   Genes: HMPREF9569_RS06355

52. 10-methyl-undecanoyl-ACPmalonyl-[acyl-carrier-protein] C-acyltransferase (decarboxylating), EC 2.3.1.41
   10-methyl-undecanoyl-ACP + proton + Malonyl-[acyl-carrier protein] -> 12-methyl-3-oxo-tridecanoyl-ACP + acyl carrier protein + Carbon dioxide  (cytosol)
   Genes: HMPREF9569_RS03170 and (HMPREF9569_RS07460 or HMPREF9569_RS03160)

53. 12-methyl-3-oxo-tridecanoyl-ACPNADP+ oxidoreductase, EC 1.1.1.100
   12-methyl-3-oxo-tridecanoyl-ACP + proton + Nicotinamide adenine dinucleotide phosphate - reduced <-> 12-methyl-3-hydroxy-tridecanoyl-ACP + Nicotinamide adenine dinucleotide phosphate  (cytosol)
   Genes: HMPREF9569_RS08435 or HMPREF9569_RS06360 or HMPREF9569_RS07435 or HMPREF9569_RS00440

54. 12-methyl-trans-tridec-2-enoyl-ACPNAD+ oxidoreductase (A-specific), EC 1.3.1.9
   12-methyl-trans-tridec-2-enoyl-ACP + proton + Nicotinamide adenine dinucleotide - reduced -> 12-methyl-tridecanoyl-ACP + Nicotinamide adenine dinucleotide  (cytosol)
   Genes: HMPREF9569_RS06355

55. 12-methyl-tridecanoyl-ACPmalonyl-[acyl-carrier-protein] C-acyltransferase (decarboxylating), EC 2.3.1.41
   12-methyl-tridecanoyl-ACP + proton + Malonyl-[acyl-carrier protein] -> 14-methyl-3-oxo-pentadecanoyl-ACP + acyl carrier protein + Carbon dioxide  (cytosol)
   Genes: HMPREF9569_RS03170 and (HMPREF9569_RS03160 or HMPREF9569_RS07460)

56. 14-methyl-3-oxo-pentadecanoyl-ACPNADP+ oxidoreductase, EC 1.1.1.100
   14-methyl-3-oxo-pentadecanoyl-ACP + proton + Nicotinamide adenine dinucleotide phosphate - reduced <-> 14-methyl-3-hydroxy-pentadecanoyl-ACP + Nicotinamide adenine dinucleotide phosphate  (cytosol)
   Genes: HMPREF9569_RS07435 or HMPREF9569_RS06360 or HMPREF9569_RS08435 or HMPREF9569_RS00440

57. 14-methyl-trans-pentadec-2-enoyl-ACPNAD+ oxidoreductase (A-specific), EC 1.3.1.9
   14-methyl-trans-pentadec-2-enoyl-ACP + proton + Nicotinamide adenine dinucleotide - reduced -> 14-methyl-pentadecanoyl-ACP + Nicotinamide adenine dinucleotide  (cytosol)
   Genes: HMPREF9569_RS06355

58. 4-methyl-trans-pent-2-enoyl-ACPNAD+ oxidoreductase (A-specific), EC 1.3.1.9
   4-methyl-trans-pent-2-enoyl-ACP + proton + Nicotinamide adenine dinucleotide - reduced -> 4-methyl-pentanoyl-ACP + Nicotinamide adenine dinucleotide  (cytosol)
   Genes: HMPREF9569_RS06355

59. 4-methyl-pentanoyl-ACPmalonyl-[acyl-carrier-protein] C-acyltransferase (decarboxylating), EC 2.3.1.41
   4-methyl-pentanoyl-ACP + proton + Malonyl-[acyl-carrier protein] -> 6-methyl-3-oxo-heptanoyl-ACP + acyl carrier protein + Carbon dioxide  (cytosol)
   Genes: (HMPREF9569_RS07460 or HMPREF9569_RS03160) and HMPREF9569_RS03170

60. 6-methyl-3-oxo-heptanoyl-ACPNADP+ oxidoreductase, EC 1.1.1.100
   6-methyl-3-oxo-heptanoyl-ACP + proton + Nicotinamide adenine dinucleotide phosphate - reduced <-> 6-methyl-3-hydroxy-heptanoyl-ACP + Nicotinamide adenine dinucleotide phosphate  (cytosol)
   Genes: HMPREF9569_RS00440 or HMPREF9569_RS08435 or HMPREF9569_RS07435 or HMPREF9569_RS06360

61. 6-methyl-trans-hept-2-enoyl-ACPNAD+ oxidoreductase (A-specific), EC 1.3.1.9
   6-methyl-trans-hept-2-enoyl-ACP + proton + Nicotinamide adenine dinucleotide - reduced -> 6-methyl-heptanoyl-ACP + Nicotinamide adenine dinucleotide  (cytosol)
   Genes: HMPREF9569_RS06355

62. 6-methyl-heptanoyl-ACPmalonyl-[acyl-carrier-protein] C-acyltransferase (decarboxylating), EC 2.3.1.41
   6-methyl-heptanoyl-ACP + proton + Malonyl-[acyl-carrier protein] -> 8-methyl-3-oxo-nonanoyl-ACP + acyl carrier protein + Carbon dioxide  (cytosol)
   Genes: HMPREF9569_RS03170 and (HMPREF9569_RS07460 or HMPREF9569_RS03160)

63. 8-methyl-3-oxo-nonanoyl-ACPNADP+ oxidoreductase, EC 1.1.1.100
   8-methyl-3-oxo-nonanoyl-ACP + proton + Nicotinamide adenine dinucleotide phosphate - reduced <-> 8-methyl-3-hydroxy-nonanoyl-ACP + Nicotinamide adenine dinucleotide phosphate  (cytosol)
   Genes: HMPREF9569_RS08435 or HMPREF9569_RS06360 or HMPREF9569_RS07435 or HMPREF9569_RS00440

64. 8-methyl-trans-non-2-enoyl-ACPNAD+ oxidoreductase (A-specific), EC 1.3.1.9
   8-methyl-trans-non-2-enoyl-ACP + proton + Nicotinamide adenine dinucleotide - reduced -> 8-methyl-nonanoyl-ACP + Nicotinamide adenine dinucleotide  (cytosol)
   Genes: HMPREF9569_RS06355

65. 8-methyl-nonanoyl-ACPmalonyl-[acyl-carrier-protein] C-acyltransferase (decarboxylating), EC 2.3.1.41
   8-methyl-nonanoyl-ACP + proton + Malonyl-[acyl-carrier protein] -> 10-methyl-3-oxo-undecanoyl-ACP + acyl carrier protein + Carbon dioxide  (cytosol)
   Genes: HMPREF9569_RS03170 and (HMPREF9569_RS07460 or HMPREF9569_RS03160)

66. 10-methyl-3-oxo-undecanoyl-ACPNADP+ oxidoreductase, EC 1.1.1.100
   10-methyl-3-oxo-undecanoyl-ACP + proton + Nicotinamide adenine dinucleotide phosphate - reduced <-> 10-methyl-3-hydroxy-undecanoyl-ACP + Nicotinamide adenine dinucleotide phosphate  (cytosol)
   Genes: HMPREF9569_RS08435 or HMPREF9569_RS07435 or HMPREF9569_RS06360 or HMPREF9569_RS00440

67. 3-hydroxyacyl-CoA dehydratase (3-hydroxybutanoyl-CoA), EC 4.2.1.17
   (S)-3-hydroxybutanoyl-CoA(4-) <-> crotonoyl-CoA(4-) + Water  (cytosol)
   Genes: WP_002515985.1

68. 3-hydroxyacyl-CoA dehydratase (3-hydroxyisobutyryl-CoA), EC 4.2.1.17
   2-Methylprop-2-enoyl-CoA + Water -> (S)-3-Hydroxyisobutyryl-CoA  (cytosol)
   Genes: WP_002515985.1

69. 3-hydroxyacyl-CoA dehydratase (3-hydroxyoctanoyl-CoA), EC 4.2.1.17
   (S)-3-Hydroxyoctanoyl-CoA <-> Water + trans-Oct-2-enoyl-CoA  (cytosol)
   Genes: WP_002515985.1

70. 3-hydroxyacyl-CoA dehydratase (3-hydroxydecanoyl-CoA), EC 4.2.1.17
   (S)-3-Hydroxydecanoyl-CoA <-> trans-Dec-2-enoyl-CoA + Water  (cytosol)
   Genes: WP_002515985.1

71. 3-hydroxyacyl-CoA dehydratase (3-hydroxydodecanoyl-CoA), EC 4.2.1.17
   (S)-3-Hydroxydodecanoyl-CoA <-> trans-Dodec-2-enoyl-CoA + Water  (cytosol)
   Genes: WP_002515985.1

72. 3-hydroxyacyl-CoA dehydratase (3-hydroxytetradecanoyl-CoA), EC 4.2.1.17
   (S)-3-Hydroxytetradecanoyl-CoA <-> Water + trans-Tetradec-2-enoyl-CoA  (cytosol)
   Genes: WP_002515985.1

73. 3-hydroxyacyl-CoA dehydratase (3-hydroxyhexadecanoyl-CoA), EC 4.2.1.17
   (S)-3-Hydroxyhexadecanoyl-CoA <-> Water + trans-Hexadec-2-enoyl-CoA  (cytosol)
   Genes: WP_002515985.1

74. 2-Methylprop-2-enoyl-CoA (2-Methylbut-2-enoyl-CoA), EC 4.2.1.17
   2-methylcrotonoyl-CoA(4-) + Water <-> (2S,3S)-3-hydroxy-2-methylbutanoyl-CoA(4-)  (cytosol)
   Genes: WP_002515985.1

75. Fatty-Acid- Coenzyme A Ligase (Tetradecanoate), EC 6.2.1.3
   ATP + Coenzyme A + tetradecanoate (n-C14:0) -> AMP + Diphosphate + Tetradecanoyl-CoA (n-C14:0CoA)  (cytosol)
   Genes: HMPREF9569_RS06675 or HMPREF9569_RS06940 or HMPREF9569_RS07405 or HMPREF9569_RS00860

76. C160 Fatty Acid Activation, EC 6.2.1.3
   ATP + Coenzyme A + Hexadecanoate (n-C16:0) -> AMP + Palmitoyl-CoA (n-C16:0CoA) + Diphosphate  (cytosol)
   Genes: HMPREF9569_RS06675 or HMPREF9569_RS06940 or HMPREF9569_RS07405 or HMPREF9569_RS00860

77. Fatty-Acid- Coenzyme A Ligase (Hexadecenoate)
   ATP + Coenzyme A + Hexadecenoate (n-C16:1) <-> AMP + Hexadecenoyl-CoA (n-C16:1CoA) + Diphosphate  (cytosol)
   Genes: HMPREF9569_RS06940 or HMPREF9569_RS06675 or HMPREF9569_RS00860 or HMPREF9569_RS07405

78. C180 Fatty Acid Activation, EC 6.2.1.3
   ATP + Coenzyme A + octadecanoate (n-C18:0) -> AMP + Diphosphate + Stearoyl-CoA (n-C18:0CoA)  (cytosol)
   Genes: HMPREF9569_RS06675 or HMPREF9569_RS06940 or HMPREF9569_RS07405 or HMPREF9569_RS00860

79. C181 Fatty Acid Activation, EC 6.2.1.3
   ATP + Coenzyme A + octadecenoate (n-C18:1) -> AMP + Octadecenoyl-CoA (n-C18:1CoA) + Diphosphate  (cytosol)
   Genes: HMPREF9569_RS07405 or HMPREF9569_RS00860 or HMPREF9569_RS06675 or HMPREF9569_RS06940

80. fatty-acid--CoA ligase (ANTEISO15), EC 6.2.1.3
   ATP + Coenzyme A + Fatty acid (Anteiso-C15:0) <-> fa4coa,Anteiso-C15:0 CoA Anteisopentadecanoyl-CoA + AMP + Diphosphate  (cytosol)
   Genes: HMPREF9569_RS06675 or HMPREF9569_RS06940 or HMPREF9569_RS07405 or HMPREF9569_RS00860

81. fatty-acid--CoA ligase (ANTEISO17), EC 6.2.1.3
   ATP + Coenzyme A + Fatty acid (Anteiso-C17:0) <-> fa12coa,Anteiso-C17:0 CoA Anteisoheptadecanoyl-CoA + AMP + Diphosphate  (cytosol)
   Genes: HMPREF9569_RS07405 or HMPREF9569_RS00860 or HMPREF9569_RS06675 or HMPREF9569_RS06940

82. fatty-acid--CoA ligase (ISO14), EC 6.2.1.3
   ATP + Coenzyme A + Fatty acid (Iso-C14:0) <-> AMP + fa1coa,Iso-C14:0 CoA Isotetradecanoyl-CoA + Diphosphate  (cytosol)
   Genes: HMPREF9569_RS00860 or HMPREF9569_RS07405 or HMPREF9569_RS06940 or HMPREF9569_RS06675

83. fatty-acid--CoA ligase (ISO15), EC 6.2.1.3
   ATP + Coenzyme A + Fatty acid (Iso-C15:0) <-> AMP + fa3coa,Iso-C15:0 CoA Isopentadecanoyl-CoA + Diphosphate  (cytosol)
   Genes: HMPREF9569_RS06675 or HMPREF9569_RS06940 or HMPREF9569_RS07405 or HMPREF9569_RS00860

84. fatty-acid--CoA ligase (ISO16), EC 6.2.1.3
   ATP + Coenzyme A + Fatty acid (iso-C16:0) <-> AMP + fa6coa,Iso-C16:0 CoA Isohexadecanoyl-CoA + Diphosphate  (cytosol)
   Genes: HMPREF9569_RS07405 or HMPREF9569_RS00860 or HMPREF9569_RS06675 or HMPREF9569_RS06940

85. fatty-acid--CoA ligase (ISO17), EC 6.2.1.3
   ATP + Coenzyme A + Fatty acid (Iso-C17:0) <-> AMP + fa11coa, Iso-C17:0 CoA Isoheptadecanoyl-CoA + Diphosphate  (cytosol)
   Genes: HMPREF9569_RS06940 or HMPREF9569_RS06675 or HMPREF9569_RS00860 or HMPREF9569_RS07405

86. beta-ketoacyl-ACP synthase, EC 2.3.1.41
   Acetyl-ACP + proton + Malonyl-[acyl-carrier protein] -> acyl carrier protein + Acetoacetyl-ACP + Carbon dioxide  (cytosol)
   Genes: HMPREF9569_RS03170 and (HMPREF9569_RS07460 or HMPREF9569_RS03160)

87. 3-oxoacyl-[acyl-carrier-protein] reductase (n-C4:0), EC 1.1.1.100
   Acetoacetyl-ACP + proton + Nicotinamide adenine dinucleotide phosphate - reduced <-> (3R)-3-Hydroxyacyl-[acyl-carrier protein] + Nicotinamide adenine dinucleotide phosphate  (cytosol)
   Genes: HMPREF9569_RS00440 or HMPREF9569_RS07435 or HMPREF9569_RS06360 or HMPREF9569_RS08435

88. 3-hydroxyacyl-[acyl-carrier-protein] dehydratase (n-C4:0), EC 4.2.1.59
   (3R)-3-Hydroxyacyl-[acyl-carrier protein] -> But-2-enoyl-[acyl-carrier protein] + Water  (cytosol)

89. enoyl-[acyl-carrier-protein] reductase (NADH) (n-C4:0), EC 1.3.1.9
   But-2-enoyl-[acyl-carrier protein] + proton + Nicotinamide adenine dinucleotide - reduced -> Butyryl-ACP (n-C4:0ACP) + Nicotinamide adenine dinucleotide  (cytosol)
   Genes: HMPREF9569_RS06355

90. 3-oxoacyl-[acyl-carrier-protein] synthase (n-C6:0), EC 2.3.1.41
   Butyryl-ACP (n-C4:0ACP) + proton + Malonyl-[acyl-carrier protein] -> 3-Oxohexanoyl-[acyl-carrier protein] + acyl carrier protein + Carbon dioxide  (cytosol)
   Genes: HMPREF9569_RS03170 and (HMPREF9569_RS07460 or HMPREF9569_RS03160)

91. 3-oxoacyl-[acyl-carrier-protein] reductase (n-C6:0), EC 1.1.1.100
   3-Oxohexanoyl-[acyl-carrier protein] + proton + Nicotinamide adenine dinucleotide phosphate - reduced <-> (R)-3-Hydroxyhexanoyl-[acyl-carrier protein] + Nicotinamide adenine dinucleotide phosphate  (cytosol)
   Genes: HMPREF9569_RS00440 or HMPREF9569_RS07435 or HMPREF9569_RS06360 or HMPREF9569_RS08435

92. 3-hydroxyacyl-[acyl-carrier-protein] dehydratase (n-C6:0), EC 4.2.1.59
   (R)-3-Hydroxyhexanoyl-[acyl-carrier protein] -> Water + trans-Hex-2-enoyl-[acyl-carrier protein]  (cytosol)

93. enoyl-[acyl-carrier-protein] reductase (NADH) (n-C6:0), EC 1.3.1.9
   proton + Nicotinamide adenine dinucleotide - reduced + trans-Hex-2-enoyl-[acyl-carrier protein] -> Hexanoyl-ACP (n-C6:0ACP) + Nicotinamide adenine dinucleotide  (cytosol)
   Genes: HMPREF9569_RS06355

94. 3-oxoacyl-[acyl-carrier-protein] synthase (n-C8:0), EC 2.3.1.41
   proton + Hexanoyl-ACP (n-C6:0ACP) + Malonyl-[acyl-carrier protein] -> 3-Oxooctanoyl-[acyl-carrier protein] + acyl carrier protein + Carbon dioxide  (cytosol)
   Genes: (HMPREF9569_RS03160 or HMPREF9569_RS07460) and HMPREF9569_RS03170

95. 3-oxoacyl-[acyl-carrier-protein] reductase (n-C8:0), EC 1.1.1.100
   3-Oxooctanoyl-[acyl-carrier protein] + proton + Nicotinamide adenine dinucleotide phosphate - reduced <-> (R)-3-Hydroxyoctanoyl-[acyl-carrier protein] + Nicotinamide adenine dinucleotide phosphate  (cytosol)
   Genes: HMPREF9569_RS00440 or HMPREF9569_RS06360 or HMPREF9569_RS07435 or HMPREF9569_RS08435

96. 3-hydroxyacyl-[acyl-carrier-protein] dehydratase (n-C8:0), EC 4.2.1.59
   (R)-3-Hydroxyoctanoyl-[acyl-carrier protein] -> Water + trans-Oct-2-enoyl-[acyl-carrier protein]  (cytosol)

97. enoyl-[acyl-carrier-protein] reductase (NADH) (n-C8:0), EC 1.3.1.9
   proton + Nicotinamide adenine dinucleotide - reduced + trans-Oct-2-enoyl-[acyl-carrier protein] -> Nicotinamide adenine dinucleotide + Octanoyl-ACP (n-C8:0ACP)  (cytosol)
   Genes: HMPREF9569_RS06355

98. 3-oxoacyl-[acyl-carrier-protein] synthase (n-C10:0), EC 2.3.1.41
   proton + Malonyl-[acyl-carrier protein] + Octanoyl-ACP (n-C8:0ACP) -> 3-Oxodecanoyl-[acyl-carrier protein] + acyl carrier protein + Carbon dioxide  (cytosol)
   Genes: (HMPREF9569_RS03160 or HMPREF9569_RS07460) and HMPREF9569_RS03170

99. 3-oxoacyl-[acyl-carrier-protein] reductase (n-C10:0), EC 1.1.1.100
   3-Oxodecanoyl-[acyl-carrier protein] + proton + Nicotinamide adenine dinucleotide phosphate - reduced <-> (R)-3-Hydroxydecanoyl-[acyl-carrier protein] + Nicotinamide adenine dinucleotide phosphate  (cytosol)
   Genes: HMPREF9569_RS00440 or HMPREF9569_RS08435 or HMPREF9569_RS06360 or HMPREF9569_RS07435

100. 3-hydroxyacyl-[acyl-carrier-protein] dehydratase (n-C10:0), EC 4.2.1.59
   (R)-3-Hydroxydecanoyl-[acyl-carrier protein] -> Water + trans-Dec-2-enoyl-[acyl-carrier protein]  (cytosol)

101. enoyl-[acyl-carrier-protein] reductase (NADH) (n-C10:0), EC 1.3.1.9
   proton + Nicotinamide adenine dinucleotide - reduced + trans-Dec-2-enoyl-[acyl-carrier protein] -> Decanoyl-ACP (n-C10:0ACP) + Nicotinamide adenine dinucleotide  (cytosol)
   Genes: HMPREF9569_RS06355

102. 3-oxoacyl-[acyl-carrier-protein] synthase (n-C12:0), EC 2.3.1.41
   Decanoyl-ACP (n-C10:0ACP) + proton + Malonyl-[acyl-carrier protein] -> 3-Oxododecanoyl-[acyl-carrier protein] + acyl carrier protein + Carbon dioxide  (cytosol)
   Genes: (HMPREF9569_RS03160 or HMPREF9569_RS07460) and HMPREF9569_RS03170

103. 3-oxoacyl-[acyl-carrier-protein] reductase (n-C12:0), EC 1.1.1.100
   3-Oxododecanoyl-[acyl-carrier protein] + proton + Nicotinamide adenine dinucleotide phosphate - reduced <-> (R)-3-Hydroxydodecanoyl-[acyl-carrier protein] + Nicotinamide adenine dinucleotide phosphate  (cytosol)
   Genes: HMPREF9569_RS00440 or HMPREF9569_RS08435 or HMPREF9569_RS07435 or HMPREF9569_RS06360

104. 3-hydroxyacyl-[acyl-carrier-protein] dehydratase (n-C12:0), EC 4.2.1.59
   (R)-3-Hydroxydodecanoyl-[acyl-carrier protein] -> Water + trans-Dodec-2-enoyl-[acyl-carrier protein]  (cytosol)

105. enoyl-[acyl-carrier-protein] reductase (NADH) (n-C12:0), EC 1.3.1.9
   proton + Nicotinamide adenine dinucleotide - reduced + trans-Dodec-2-enoyl-[acyl-carrier protein] -> Dodecanoyl-ACP (n-C12:0ACP) + Nicotinamide adenine dinucleotide  (cytosol)
   Genes: HMPREF9569_RS06355

106. 3-oxoacyl-[acyl-carrier-protein] synthase (n-C14:0), EC 2.3.1.41
   Dodecanoyl-ACP (n-C12:0ACP) + proton + Malonyl-[acyl-carrier protein] -> 3-Oxotetradecanoyl-[acyl-carrier protein] + acyl carrier protein + Carbon dioxide  (cytosol)
   Genes: (HMPREF9569_RS07460 or HMPREF9569_RS03160) and HMPREF9569_RS03170

107. 3-oxoacyl-[acyl-carrier-protein] reductase (n-C14:0), EC 1.1.1.100
   3-Oxotetradecanoyl-[acyl-carrier protein] + proton + Nicotinamide adenine dinucleotide phosphate - reduced <-> (R)-3-Hydroxytetradecanoyl-[acyl-carrier protein] + Nicotinamide adenine dinucleotide phosphate  (cytosol)
   Genes: HMPREF9569_RS00440 or HMPREF9569_RS08435 or HMPREF9569_RS07435 or HMPREF9569_RS06360

108. 3-hydroxyacyl-[acyl-carrier-protein] dehydratase (n-C14:0), EC 4.2.1.59
   (R)-3-Hydroxytetradecanoyl-[acyl-carrier protein] -> Water + trans-Tetradec-2-enoyl-[acyl-carrier protein]  (cytosol)

109. enoyl-[acyl-carrier-protein] reductase (NADH) (n-C14:0), EC 1.3.1.9
   proton + Nicotinamide adenine dinucleotide - reduced + trans-Tetradec-2-enoyl-[acyl-carrier protein] -> Myristoyl-ACP (n-C14:0ACP) + Nicotinamide adenine dinucleotide  (cytosol)
   Genes: HMPREF9569_RS06355

110. 3-oxoacyl-[acyl-carrier-protein] synthase (n-C16:0), EC 2.3.1.41
   proton + Malonyl-[acyl-carrier protein] + Myristoyl-ACP (n-C14:0ACP) -> 3-Oxohexadecanoyl-[acyl-carrier protein] + acyl carrier protein + Carbon dioxide  (cytosol)
   Genes: (HMPREF9569_RS03160 or HMPREF9569_RS07460) and HMPREF9569_RS03170

111. 3-oxoacyl-[acyl-carrier-protein] reductase (n-C16:0), EC 1.1.1.100
   3-Oxohexadecanoyl-[acyl-carrier protein] + proton + Nicotinamide adenine dinucleotide phosphate - reduced <-> R-3-hydroxypalmitoyl-[acyl-carrier protein] + Nicotinamide adenine dinucleotide phosphate  (cytosol)
   Genes: HMPREF9569_RS07435 or HMPREF9569_RS06360 or HMPREF9569_RS08435 or HMPREF9569_RS00440

112. 3-hydroxyacyl-[acyl-carrier-protein] dehydratase (n-C16:0), EC 4.2.1.59
   R-3-hydroxypalmitoyl-[acyl-carrier protein] -> Water + trans-Hexadec-2-enoyl-[acyl-carrier protein]  (cytosol)

113. enoyl-[acyl-carrier-protein] reductase (NADH) (n-C16:0), EC 1.3.1.9
   proton + Nicotinamide adenine dinucleotide - reduced + trans-Hexadec-2-enoyl-[acyl-carrier protein] -> Nicotinamide adenine dinucleotide + Palmitoyl-ACP (n-C16:0ACP)  (cytosol)
   Genes: HMPREF9569_RS06355

114. 3-oxoacyl-[acyl-carrier-protein] synthase (n-C18:0), EC 2.3.1.41
   proton + Malonyl-[acyl-carrier protein] + Palmitoyl-ACP (n-C16:0ACP) -> 3-Oxooctadecanoyl-[acyl-carrier protein] + acyl carrier protein + Carbon dioxide  (cytosol)
   Genes: HMPREF9569_RS03170 and (HMPREF9569_RS03160 or HMPREF9569_RS07460)

115. 3-oxoacyl-[acyl-carrier-protein] reductase (n-C18:0), EC 1.1.1.100
   3-Oxooctadecanoyl-[acyl-carrier protein] + proton + Nicotinamide adenine dinucleotide phosphate - reduced <-> (R)-3-Hydroxyoctadecanoyl-[acyl-carrier protein] + Nicotinamide adenine dinucleotide phosphate  (cytosol)
   Genes: HMPREF9569_RS00440 or HMPREF9569_RS07435 or HMPREF9569_RS06360 or HMPREF9569_RS08435

116. 3-hydroxyacyl-[acyl-carrier-protein] dehydratase (n-C18:0), EC 4.2.1.59
   (R)-3-Hydroxyoctadecanoyl-[acyl-carrier protein] -> Water + trans-octadec-2-enoyl-[acyl-carrier protein]  (cytosol)

117. enoyl-[acyl-carrier-protein] reductase (NADH) (n-C18:0), EC 1.3.1.9
   proton + Nicotinamide adenine dinucleotide - reduced + trans-octadec-2-enoyl-[acyl-carrier protein] -> Nicotinamide adenine dinucleotide + Octadecanoyl-ACP (n-C18:0ACP)  (cytosol)
   Genes: HMPREF9569_RS06355